One subsystem of AC (cumbof/muODE), a genome-scale metabolic model of an organism or community that the file does not name: 3 reactions and 2 genes.

1. L-Glutamate:ammonia ligase (ADP-forming), EC 6.3.1.2
   NH3 + ATP + L-Glutamate → Phosphate + H+ + ADP + L-Glutamine  (cytosol)
   Genes: CP102254_1_1202 or CP102254_1_2506

2. glutamine synthetase, putative, EC 6.3.1.2
   NH3 + ATP + Undecaprenyl-diphospho-N-acetylmuramoyl-(N-acetylglucosamine)-L-alanyl-D-glutamyl-L-lysyl-D-alanyl-D-alanine → Phosphate + H+ + ADP + Undecaprenyl-diphospho-N-acetylmuramoyl-(N-acetylglucosamine)-L-alanyl-D-glutaminyl-L-lysyl-D-alanyl-D-alanine  (cytosol)
   Genes: CP102254_1_1202 or CP102254_1_2506

3. glutamine synthetase, putative, EC 6.3.1.2
   NH3 + ATP + Undecaprenyl-diphospho-N-acetylmuramoyl--N-acetylglucosamine-L-ala-D-glu-meso-2-6-diaminopimeloyl-D-ala-D-ala → Phosphate + H+ + ADP + Undecaprenyl-diphospho-N-acetylmuramoyl-(N-acetylglucosamine)-L-alanyl-D-glutaminyl-meso-2,6-diaminopimeloyl-D-alanyl-D-alanine  (cytosol)
   Genes: CP102254_1_1202 or CP102254_1_2506

Genes: CP102254_1_1202, CP102254_1_2506

Subsystem: L-glutamine biosynthesis I